Cardiolipin Biosynthesis CL(14:0/18:1(11Z)/20:4(8Z,11Z,14Z,17Z)/22:0) (SMP0096853, PW097876)

Organism: Drosophila melanogaster
Category: Metabolic

Summary:
Cardiolipin (CL) is an important component of the inner mitochondrial membrane where it constitutes about 20% of the total lipid composition. It is essential for the optimal function of numerous enzymes that are involved in mitochondrial energy metabolism (Wikipedia). Cardiolipin biosynthesis occurs mainly in the mitochondria, but there also exists an alternative synthesis route for CDP-diacylglycerol that takes place in the endoplasmic reticulum. This second route may supplement this pathway. All membrane-localized enzymes are coloured dark green in the image. First, dihydroxyacetone phosphate (or glycerone phosphate) from glycolysis is used by the cytosolic enzyme glycerol-3-phosphate dehydrogenase [NAD(+)] to synthesize sn-glycerol 3-phosphate. Second, the mitochondrial outer membrane enzyme glycerol-3-phosphate acyltransferase esterifies an acyl-group to the sn-1 position of sn-glycerol 3-phosphate to form 1-acyl-sn-glycerol 3-phosphate (lysophosphatidic acid or LPA). Third, the enzyme 1-acyl-sn-glycerol-3-phosphate acyltransferase converts LPA into phosphatidic acid (PA or 1,2-diacyl-sn-glycerol 3-phosphate) by esterifying an acyl-group to the sn-2 position of the glycerol backbone. PA is then transferred to the inner mitochondrial membrane to continue cardiolipin synthesis. Fourth, magnesium-dependent phosphatidate cytidylyltransferase catalyzes the conversion of PA into CDP-diacylglycerol. Fifth, CDP-diacylglycerol--glycerol-3-phosphate 3-phosphatidyltransferase synthesizes phosphatidylglycerophosphate (PGP). Sixth, phosphatidylglycerophosphatase and protein-tyrosine phosphatase dephosphorylates PGP to form phosphatidylglycerol (PG). Last, cardiolipin synthase catalyzes the synthesis of cardiolipin by transferring a phosphatidyl group from a second CDP-diacylglycerol to PG. It requires a divalent metal cation cofactor.

Proteins:
Phosphatidate cytidylyltransferase (CdsA-RA, B6IDT4); BcDNA.GH07066 (mino, Q9Y137); 1-acyl-sn-glycerol-3-phosphate acyltransferase (Agpat1, Q9VYJ4); Glycerol-3-phosphate dehydrogenase [NAD(+)], cytoplasmic (Gpdh, Q9VML0); CDP-diacylglycerol--glycerol-3-phosphate 3-phosphatidyltransferase (PL D, Q9VE36); Phosphatidylglycerophosphatase and protein-tyrosine phosphatase 1 (PTPMT1, Q9VCI6); Probable cardiolipin synthase (CMP-forming) (CLS, Q9VBN4)

Metabolites:
CDP-DG(14:0/18:1(11Z)); CDP-DG(20:4(8Z,11Z,14Z,17Z)/22:0); CL(14:0/18:1(11Z)/20:4(8Z,11Z,14Z,17Z)/22:0); Coenzyme A; Cytidine monophosphate; Cytidine triphosphate; Dihydroxyacetone phosphate; Glycerol 3-phosphate; Hydrogen Ion; LPA(14:0/0:0); NAD; NADH; PA(14:0/18:1(11Z)); PG(14:0/18:1(11Z)); PGP(14:0/18:1(11Z)); Phosphate; Pyrophosphate; Tetradecanoyl-CoA; Water; cis-Vaccenoyl-CoA

Reactions:
1. NADH + Dihydroxyacetone phosphate + Hydrogen Ion => NAD + Glycerol 3-phosphate; enzyme: Glycerol-3-phosphate dehydrogenase [NAD(+)], cytoplasmic (Gpdh)
2. Tetradecanoyl-CoA + Glycerol 3-phosphate => Coenzyme A + LPA(14:0/0:0); enzyme: BcDNA.GH07066 (mino)
3. LPA(14:0/0:0) + cis-Vaccenoyl-CoA => Coenzyme A + PA(14:0/18:1(11Z)); enzyme: 1-acyl-sn-glycerol-3-phosphate acyltransferase (Agpat1)
4. Transport: PA(14:0/18:1(11Z)) [Mitochondrial Outer Membrane] => PA(14:0/18:1(11Z)) [Mitochondrial Inner Membrane]
5. Cytidine triphosphate + PA(14:0/18:1(11Z)) => CDP-DG(14:0/18:1(11Z)) + Pyrophosphate; enzyme: Phosphatidate cytidylyltransferase (CdsA-RA); EC 2.7.7.41
6. CDP-DG(14:0/18:1(11Z)) + Glycerol 3-phosphate => Cytidine monophosphate + PGP(14:0/18:1(11Z)); enzyme: CDP-diacylglycerol--glycerol-3-phosphate 3-phosphatidyltransferase (PL D); EC 2.7.8.5
7. Water + PGP(14:0/18:1(11Z)) => Phosphate + PG(14:0/18:1(11Z)); enzyme: Phosphatidylglycerophosphatase and protein-tyrosine phosphatase 1 (PTPMT1)
8. CDP-DG(20:4(8Z,11Z,14Z,17Z)/22:0) + PG(14:0/18:1(11Z)) => Cytidine monophosphate + CL(14:0/18:1(11Z)/20:4(8Z,11Z,14Z,17Z)/22:0); enzyme: Probable cardiolipin synthase (CMP-forming) (CLS)

Linked pathways:
Glycolysis via Dihydroxyacetone phosphate